One subsystem of Lreu_draft_3_refined_part03 (Lactobacillus_reuteri_MM41A_GEM), a genome-scale metabolic model of Limosilactobacillus reuteri: 6 reactions and 12 genes.
The model file names no subsystems; reactions are grouped by the subsystem or pathway that their identifiers have in BiGG, VMH, KEGG or MetaCyc, so a group may be only a fragment of its pathway.

reaction | equation | compartment | EC | gene rule | PMID
D-serine dehydrogenase | NADP+ + D-Serine ⇌ 2-Aminomalonate semialdehyde + H+ + NADPH | cytosol | - | MBLCLPDI_00742 | -
L-serine dehydrogenase | NADP+ + L-Serine ⇌ 2-Aminomalonate semialdehyde + H+ + NADPH | cytosol | 1.1.1.276 | MBLCLPDI_00742 | -
Glycine hydroxymethyltransferase, reversible | L-Serine + 5,6,7,8-Tetrahydrofolate ⇌ Glycine + H2O + 5,10-Methylenetetrahydrofolate | cytosol | 2.1.2.1 | MBLCLPDI_00358 or MBLCLPDI_00504 | -
Glycerate kinase | ATP + (R)-Glycerate → D-Glycerate 2-phosphate + ADP + H+ | cytosol | 2.7.1.165, 2.7.1.31 | MBLCLPDI_00704 | -
L-serine deaminase | L-Serine → Ammonium + Pyruvate | cytosol | 4.3.1.15, 4.3.1.17, 4.3.1.19 | (MBLCLPDI_01200 and MBLCLPDI_01201) or b3708_missing or b1814_missing or b4471_missing or MBLCLPDI_01200 or b3117_missing | -
L-threonine dehydrogenase | NAD+ + L-Threonine → L-2-Amino-3-oxobutanoate + H+ + NADH | cytosol | 1.1.1.103 | MBLCLPDI_02022 or MBLCLPDI_00032 | -

Genes: MBLCLPDI_00742, MBLCLPDI_00358, MBLCLPDI_00504, MBLCLPDI_00704, MBLCLPDI_01200, MBLCLPDI_01201, b3708_missing, b1814_missing, b4471_missing, b3117_missing, MBLCLPDI_02022, MBLCLPDI_00032

Subsystem: Glycine and Serine Metabolism